One subsystem of AGORA2 Staphylococcus aureus M1199, a genome-scale metabolic model of Staphylococcus aureus M1199, version 2.01: 8 reactions and 5 genes.

1. 1-deoxy-D-xylulose 5-phosphate synthase, EC 4.1.3.37
   Glyceraldehyde 3-phosphate + H+ + Pyruvate → CO2 + 1-deoxy-D-xylulose 5-phosphate  (cytosol)

2. geranylgeranyltranstransferase, EC 2.5.1.81
   2-trans,6-trans,10-trans-geranylgeranyl diphosphate(3-) + Isopentenyl diphosphate → all-trans-Pentaprenyl diphosphate + Diphosphate  (cytosol)
   Genes: U75_RS16870 or U75_RS16880

3. trans-pentaprenyltranstransferase, EC 2.5.1.90
   Isopentenyl diphosphate + all-trans-Pentaprenyl diphosphate → all-trans-Hexaprenyl diphosphate + Diphosphate  (cytosol)
   Genes: U75_RS16870 or U75_RS16880

4. trans-hexaprenyltranstransferase, EC 2.5.1.30
   all-trans-Hexaprenyl diphosphate + Isopentenyl diphosphate → all-trans-Heptaprenyl diphosphate + Diphosphate  (cytosol)
   Genes: U75_RS16880 and U75_RS16870

5. all-trans-Heptaprenyltransferase, EC 2.5.1.90
   all-trans-Heptaprenyl diphosphate + Isopentenyl diphosphate → all-trans-Octaprenyl diphosphate + Diphosphate  (cytosol)

6. 2-C-methyl-D-erythritol 4-phosphate cytidylyltransferase, EC 2.7.7.60
   2-C-methyl-D-erythritol 4-phosphate + CTP + H+ → 4-(cytidine 5-diphospho)-2-C-methyl-D-erythritol + Diphosphate  (cytosol)
   Genes: U75_RS10890 or U75_RS10910

7. 4-(cytidine 5-diphospho)-2-C-methyl-D-erythritol kinase, EC 2.7.1.148
   4-(cytidine 5-diphospho)-2-C-methyl-D-erythritol + ATP → 2-phospho-4-(cytidine 5-diphospho)-2-C-methyl-D-erythritol + ADP + H+  (cytosol)
   Genes: U75_RS11965

8. prenyl transferase, EC 2.5.1.30
   Farnesyl diphosphate + 4 Isopentenyl diphosphate → all-trans-Heptaprenyl diphosphate + 4 Diphosphate  (cytosol)

Subsystem: Terpenoid backbone biosynthesis